Pathway: ABC transporters - Helicobacter pylori Shi169
KEGG pathway hhq02010
Organism: Helicobacter pylori Shi169 (Prokaryotes > Bacteria > Campylobacterota > Helicobacter)
Projected from a reference pathway through KEGG orthologs, so not all of it need apply to this organism.
Only part of this genome's gene assignments is listed here.
Class: Environmental Information Processing > Membrane transport

The ATP-binding cassette (ABC) transporters form one of the largest known protein families, and are widespread in bacteria, archaea, and eukaryotes. They couple ATP hydrolysis to active transport of a wide variety of substrates such as ions, sugars, lipids, sterols, peptides, proteins, and drugs. The structure of a prokaryotic ABC transporter usually consists of three components; typically two integral membrane proteins each having six transmembrane segments, two peripheral proteins that bind and hydrolyze ATP, and a periplasmic (or lipoprotein) substrate-binding protein. Many of the genes for the three components form operons as in fact observed in many bacterial and archaeal genomes. On the other hand, in a typical eukaryotic ABC transporter, the membrane spanning protein and the ATP-binding protein are fused, forming a multi-domain protein with the membrane-spanning domain (MSD) and the nucleotide-binding domain (NBD).

## Interactions and regulation (reference wiring, genes placed by orthology)
- Key: -> activation, -| inhibition, => induced expression, =| repressed expression, --- binding, -+- dissociation, ..> indirect effect, -/- lost interaction, ... state change.
- Molybdate is linked to the complex of HPSH169_02455 [modC] + HPSH169_02445 [modA] (relation type not given)
- L-Cystine is linked to the complex of HPSH169_04780 [tcyB] + HPSH169_04785 [tcyA] (relation type not given)
- Lipopolysaccharide is linked to the complex of HPSH169_03660 [lptB] + HPSH169_07380 [lptG] (relation type not given)
- Betaine/Choline/L-Proline is linked to HPSH169_04195 [opuA] (relation type not given)
- D-Methionine is linked to metN (relation type not given)
- Dipeptide/Heme/5-Aminolevulinate is linked to HPSH169_01680 [dppB] (relation type not given)

## Genes
- HPSH169_02455: molybdenum ABC transporter ModD [K02017; EC 7.3.2.5]
- HPSH169_02445: molybdenum ABC transporter ModA [K02020]
- metN (HPSH169_07895): D-methionine transport system ATP-binding protein [K02071]
- HPSH169_04785: polar amino acid ABC transporter periplasmic protein [K02424]
- HPSH169_04195: osmoprotection protein ProV [K05847; EC 7.6.2.9]
- HPSH169_03660: putative abc transporter, ATP-binding protein [K06861; EC 7.5.2.5]
- HPSH169_04780: amino acid ABC transporter permease [K10009]
- HPSH169_02015: multidrug resistance protein MsbA [K11085; EC 7.5.2.6]
- HPSH169_07380: hypothetical protein [K11720]
- HPSH169_01680: dipeptide permease [K12369]
- HPSH169_01425: oligopeptide permease ATPase [K13896]
